De Novo Triacylglycerol Biosynthesis TG(i-21:0/i-24:0/10:0) (PW166680)

Organism: Bos taurus
Category: Metabolic
Propagated by homology from PW042454

Summary:
A triglyceride (TG, triacylglycerol, TAG, or triacylglyceride) is an ester derived from glycerol and three fatty acids. Triglycerides are the main constituents of body fat in humans and other animals, as well as vegetable fat. They are also present in the blood to enable the bidirectional transference of adipose fat and blood glucose from the liver, and are a major component of human skin oils. (Wikipedia) De novo biosynthesis of triglycerides is also known as the phosphatidic acid pathway, and it is mainly associated with the liver and adipose tissue. All membrane-localized enzymes are coloured dark green in the image. First, dihydroxyacetone phosphate (or glycerone phosphate) from glycolysis is used by the cytosolic enzyme glycerol-3-phosphate dehydrogenase [NAD(+)] to synthesize sn-glycerol 3-phosphate. Second, the mitochondrial outer membrane enzyme glycerol-3-phosphate acyltransferase esterifies an acyl-group to the sn-1 position of sn-glycerol 3-phosphate to form 1-acyl-sn-glycerol 3-phosphate (lysophosphatidic acid or LPA). The next three steps are localized to the endoplasmic reticulum membrane. The enzyme 1-acyl-sn-glycerol-3-phosphate acyltransferase converts LPA into phosphatidic acid (1,2-diacyl-sn-glycerol 3-phosphate) by esterifying an acyl-group to the sn-2 position of the glycerol backbone. Next, magnesium-dependent phosphatidate phosphatase catalyzes the conversion of phosphatidic acid into diacylglycerol. Last, the enzyme diacylglycerol O-acyltransferase synthesizes triacylglycerol from diacylglycerol and a fatty acyl-CoA.

Reactions among these elements:
1. Dihydroxyacetone phosphate + NADH => Glycerol 3-phosphate + NAD; enzyme: Glycerol-3-phosphate dehydrogenase [NAD(+)], cytoplasmic (GPD1)
2. Isoheneicosanoyl-CoA + Glycerol 3-phosphate => Coenzyme A + LysoPA(i-21:0/0:0); enzyme: Glycerol-3-phosphate acyltransferase (GNPAT)
3. LysoPA(i-21:0/0:0) + Isotetracosanoyl-CoA => Coenzyme A + PA(i-21:0/i-24:0); enzyme: 1-Acyl-sn-glycerol-3-phosphate acyltransferase (AGPAT1)
4. PA(i-21:0/i-24:0) + Water => DG(i-21:0/i-24:0/0:0) + Phosphate; enzyme: Phosphatidate phosphatase
5. DG(i-21:0/i-24:0/0:0) + Decanoyl-CoA => TG(i-21:0/i-24:0/10:0) + Coenzyme A; enzyme: Diacylglycerol O-acyltransferase

Proteins:
Glycerol-3-phosphate dehydrogenase [NAD(+)], cytoplasmic (GPD1, Q5EA88)

Metabolites:
Coenzyme A; Decanoyl-CoA; DG(i-21:0/i-24:0/0:0); Dihydroxyacetone phosphate; Glycerol 3-phosphate; Hydrogen Ion; Isoheneicosanoyl-CoA; Isotetracosanoyl-CoA; LysoPA(i-21:0/0:0); NAD; NADH; PA(i-21:0/i-24:0); Phosphate; TG(i-21:0/i-24:0/10:0); Water